One subsystem of SRR9220391.asm1 (Gibbons-Lab/2021_microbiome_course_data), a genome-scale metabolic model of an organism or community that the file does not name: 8 reactions and 7 genes.
The model file names no subsystems; reactions are grouped by the subsystem or pathway that their identifiers have in BiGG, VMH, KEGG or MetaCyc, so a group may be only a fragment of its pathway.

- Dihydroxyacetone phosphate + H2O -> Dihydroxyacetone + Phosphate in the cytosol. Alkaline phosphatase, encoded by k141_158_10.
- ATP + (R)-Glycerate -> 3-Phospho-D-glycerate + ADP + H+ in the cytosol. Glycerate kinase, encoded by k141_175_154 or k141_79_9.
- Sn-Glycero-3-phosphocholine + H2O -> Choline + Glycerol 3-phosphate + H+ in the extracellular space. Glycerophosphodiester phosphodiesterase (Glycerophosphocholine), encoded by k141_187_111 or k141_24_13.
- Glycerophosphoglycerol + H2O -> Glycerol 3-phosphate + Glycerol + H+ in the extracellular space. Glycerophosphodiester phosphodiesterase (Glycerophosphoethanolamine), encoded by k141_187_111 or k141_24_13.
- Glycerophosphoserine + H2O -> Glycerol 3-phosphate + H+ + L-Serine in the extracellular space. Glycerophosphodiester phosphodiesterase (Glycerophosphoserine), encoded by k141_187_111 or k141_24_13.
- Glycerophosphoglycerol [extracellular space] + H2O [cytosol] -> Glycerol 3-phosphate [cytosol] + Glycerol [cytosol] + H+ [cytosol]. Glycerophosphodiester phosphodiesterase (Glycerophosphoglycerol), encoded by k141_187_111 or k141_24_13.
- ATP + Glycerol -> ADP + Glycerol 3-phosphate + H+ in the cytosol. Glycerol kinase (reversible), encoded by k141_131_78.
- H2O + NAD+ <-> AMP + NMN + 2 H+ in the cytosol. NAD diphosphatase, peroxisomal, encoded by k141_100_138.

Subsystem: Lipid Metabolism